CDP-diacylglycerol biosynthesis I in an organism or community that the file does not name
Subsystem of L_lactis_3A (DriesClose/Validation-PaRMMoSaHN), a genome-scale metabolic model of an organism or community that the file does not name. It holds 34 reactions and 3 genes.

reaction | equation | compartment | EC | gene rule | PMID
sn-Glycerol-3-phosphate:NAD+ 2-oxidoreductase | H+ + NADH + Glycerone-phosphate → NAD + Glycerol-3-phosphate | cytosol | 1.1.1.8 | EABAIN_07195 | -
sn-Glycerol-3-phosphate:NADP+ 2-oxidoreductase | H+ + NADPH + Glycerone-phosphate → NADP + Glycerol-3-phosphate | cytosol | 1.1.1.94 | EABAIN_07195 | -
Acyl-CoA:2-acyl-sn-glycerol-3-phosphate O-acyltransferase | Acyl-CoA + 2-Acyl-sn-glycerol 3-phosphate → H+ + CoA + 1,2-diacyl-sn-glycerol 3-phosphate | cytosol | 2.3.1.51 | EABAIN_00450 | -
CTP:phosphatidate cytidyltransferase | CTP + 1,2-diacyl-sn-glycerol 3-phosphate ⇌ PPi + H+ + CDP-diacylglycerol | cytosol | 2.7.7.41 | EABAIN_11735 | -
1-tetradecanoyl-sn-glycerol 3-phosphate O-acyltransferase (n-C12:0) | H+ + Dodecanoyl-ACP + 1-dodecanoyl-sn-glycerol 3-phosphate → ACP + 1,2-didodecanoyl-sn-glycerol 3-phosphate | cytosol | 2.3.1.51 | EABAIN_00450 | -
1-tetradecanoyl-sn-glycerol 3-phosphate O-acyltransferase (n-C14:0) | H+ + Myristoyl-ACP + 1-tetradecanoyl-sn-glycerol 3-phosphate ⇌ ACP + 1,2-ditetradecanoyl-sn-glycerol 3-phosphate | cytosol | 2.3.1.51 | EABAIN_00450 | -
CDP-diacylglycerol synthetase (n-C14:0) | CTP + 1,2-ditetradecanoyl-sn-glycerol 3-phosphate → PPi + H+ + CDP-1,2-ditetradecanoylglycerol | cytosol | 2.7.7.41 | EABAIN_11735 | -
CDP-diacylglycerol synthetase (n-C12:0) | CTP + 1,2-didodecanoyl-sn-glycerol 3-phosphate → PPi + H+ + CDP-1,2-didodecanoylglycerol | cytosol | 2.7.7.41 | EABAIN_11735 | -
1-tetradec-7-enoyl-sn-glycerol 3-phosphate O-acyltransferase (n-C14:1) | Tetradecenoyl-ACP + 1-tetradec-7-enoyl-sn-glycerol 3-phosphate → ACP + 1,2-ditetradec-7-enoyl-sn-glycerol 3-phosphate | cytosol | 2.3.1.51 | EABAIN_00450 | -
CDP-diacylglycerol synthetase (n-C14:1) | CTP + 1,2-ditetradec-7-enoyl-sn-glycerol 3-phosphate → PPi + H+ + CDP-1,2-ditetradec-7-enoylglycerol | cytosol | 2.7.7.41 | EABAIN_11735 | -
1-hexadecanoyl-sn-glycerol 3-phosphate O-acyltransferase (n-C16:0) | Palmitoyl-ACP + 1-hexadecanoyl-sn-glycerol 3-phosphate → ACP + 1,2-dihexadecanoyl-sn-glycerol 3-phosphate | cytosol | 2.3.1.51 | EABAIN_00450 | -
CDP-diacylglycerol synthetase (n-C16:0) | CTP + 1,2-dihexadecanoyl-sn-glycerol 3-phosphate → PPi + H+ + CDP-1,2-dihexadecanoylglycerol | cytosol | 2.7.7.41 | EABAIN_11735 | -
1-hexadec-7-enoyl-sn-glycerol 3-phosphate O-acyltransferase (n-C16:1) | Hexadecenoyl-ACP + 1-hexadec-9-enoyl-sn-glycerol 3-phosphate → ACP + 1,2-dihexadec-9-enoyl-sn-glycerol 3-phosphate | cytosol | 2.3.1.51 | EABAIN_00450 | -
CDP-diacylglycerol synthetase (n-C16:1) | CTP + 1,2-dihexadec-9-enoyl-sn-glycerol 3-phosphate → PPi + H+ + CDP-1,2-dihexadec-9-enoylglycerol | cytosol | 2.7.7.41 | EABAIN_11735 | -
1-octadecanoyl-sn-glycerol 3-phosphate O-acyltransferase (n-C18:0) | H+ + Octadecanoyl-ACP + 1-octadecanoyl-sn-glycerol 3-phosphate → ACP + 1,2-dioctadecanoyl-sn-glycerol 3-phosphate | cytosol | 2.3.1.51 | EABAIN_00450 | -
CDP-diacylglycerol synthetase (n-C18:0) | CTP + 1,2-dioctadecanoyl-sn-glycerol 3-phosphate → PPi + H+ + CDP-1,2-dioctadecanoylglycerol | cytosol | 2.7.7.41 | EABAIN_11735 | -
1-octadec-7-enoyl-sn-glycerol 3-phosphate O-acyltransferase (n-C18:1) | Octadecenoyl-ACP + 1-octadec-11-enoyl-sn-glycerol 3-phosphate → ACP + 1,2-dioctadec-11-enoyl-sn-glycerol 3-phosphate | cytosol | 2.3.1.51 | EABAIN_00450 | -
CDP-diacylglycerol synthetase (n-C18:1) | CTP + 1,2-dioctadec-11-enoyl-sn-glycerol 3-phosphate → PPi + H+ + CDP-1,2-dioctadec-11-enoylglycerol | cytosol | 2.7.7.41 | EABAIN_11735 | -
palmitoyl-1-acylglycerol-3-phosphate O-acyltransferase | Palmitoyl-CoA + 1-hexadecanoyl-sn-glycerol 3-phosphate → CoA + 1,2-dihexadecanoyl-sn-glycerol 3-phosphate | cytosol | 2.3.1.51 | EABAIN_00450 | -
myristoyl-1-acylglycerol-3-phosphate O-acyltransferase | H+ + Myristoyl-CoA + 1-tetradecanoyl-sn-glycerol 3-phosphate → CoA + 1,2-ditetradecanoyl-sn-glycerol 3-phosphate | cytosol | 2.3.1.51 | EABAIN_00450 | -
stearoyl-1-acylglycerol-3-phosphate O-acyltransferase | H+ + strcoa + 1-octadecanoyl-sn-glycerol 3-phosphate → CoA + 1,2-dioctadecanoyl-sn-glycerol 3-phosphate | cytosol | 2.3.1.51 | EABAIN_00450 | -
isoheptadecanoyl-1-acylglycerol-3-phosphate O-acyltransferase | fa11coa + 1-isoheptadecanoyl-sn-glycerol 3-phosphate → H+ + CoA + 1,2-diisoheptadecanoyl-sn-glycerol 3-phosphate | cytosol | 2.3.1.51 | EABAIN_00450 | -
isoheptadecanoyl-phosphatidate cytidylyltransferase | CTP + 1,2-diisoheptadecanoyl-sn-glycerol 3-phosphate ⇌ PPi + H+ + CDP-1,2-diisoheptadecanoylglycerol | cytosol | 2.7.7.41 | EABAIN_11735 | -
anteisoheptadecanoyl-1-acylglycerol-3-phosphate O-acyltransferase | fa12coa + 1-anteisoheptadecanoyl-sn-glycerol 3-phosphate → H+ + CoA + 1,2-dianteisoheptadecanoyl-sn-glycerol 3-phosphate | cytosol | 2.3.1.51 | EABAIN_00450 | -
anteisoheptadecanoyl-phosphatidate cytidylyltransferase | CTP + 1,2-dianteisoheptadecanoyl-sn-glycerol 3-phosphate ⇌ PPi + H+ + CDP-1,2-dianteisoheptadecanoylglycerol | cytosol | 2.7.7.41 | EABAIN_11735 | -
isotetradecanoyl-1-acylglycerol-3-phosphate O-acyltransferase | fa1coa + 1-isotetradecanoyl-sn-glycerol 3-phosphate → H+ + CoA + 1,2-diisotetradecanoyl-sn-glycerol 3-phosphate | cytosol | 2.3.1.51 | EABAIN_00450 | -
isotetradecanoyl-phosphatidate cytidylyltransferase | CTP + 1,2-diisotetradecanoyl-sn-glycerol 3-phosphate ⇌ PPi + H+ + CDP-1,2-diisotetradecanoylglycerol | cytosol | 2.7.7.41 | EABAIN_11735 | -
isopentadecanoyl-1-acylglycerol-3-phosphate O-acyltransferase | fa3coa + 1-isopentadecanoyl-sn-glycerol 3-phosphate → H+ + CoA + 1,2-diisopentadecanoyl-sn-glycerol 3-phosphate | cytosol | 2.3.1.51 | EABAIN_00450 | -
isopentadecanoyl-phosphatidate cytidylyltransferase | CTP + 1,2-diisopentadecanoyl-sn-glycerol 3-phosphate ⇌ PPi + H+ + CDP-1,2-diisopentadecanoylglycerol | cytosol | 2.7.7.41 | EABAIN_11735 | -
anteisopentadecanoyl-1-acylglycerol-3-phosphate O-acyltransferase | fa4coa + 1-anteisopentadecanoyl-sn-glycerol 3-phosphate → H+ + CoA + 1,2-dianteisopentadecanoyl-sn-glycerol 3-phosphate | cytosol | 2.3.1.51 | EABAIN_00450 | -
anteisopentadecanoyl-phosphatidate cytidylyltransferase | CTP + 1,2-dianteisopentadecanoyl-sn-glycerol 3-phosphate ⇌ PPi + H+ + CDP-1,2-dianteisopentadecanoylglycerol | cytosol | 2.7.7.41 | EABAIN_11735 | -
isohexadecanoyl-1-acylglycerol-3-phosphate O-acyltransferase | fa6coa + 1-isohexadecanoyl-sn-glycerol 3-phosphate → H+ + CoA + 1,2-diisohexadecanoyl-sn-glycerol 3-phosphate | cytosol | 2.3.1.51 | EABAIN_00450 | -
isohexadecanoyl-phosphatidate cytidylyltransferase | CTP + 1,2-diisohexadecanoyl-sn-glycerol 3-phosphate ⇌ PPi + H+ + CDP-1,2-diisohexadecanoylglycerol | cytosol | 2.7.7.41 | EABAIN_11735 | -
CDP-2-O-(3'-hydroxy)geranyl-3-O-geranyl-sn-glycerol synthase | CTP + 2-O-(3’-hydroxy)geranyl-3-O-geranyl-sn-glycerol → PPi + CDP-2-O-(3’-hydroxy)geranyl-3-O-geranyl-sn-glycerol | cytosol | 2.7.7.41 | EABAIN_11735 | -

Genes: EABAIN_07195, EABAIN_11735, EABAIN_00450